Purine metabolism in Cyanobium gracile (strain ATCC 27147 / PCC 6307)
Subsystem of Path2Models BMID000000142603, a genome-scale metabolic model of Cyanobium gracile (strain ATCC 27147 / PCC 6307). It holds 63 reactions and 50 genes.
The model assigns no subsystems; reactions are grouped by the KEGG pathway of their KEGG reaction, so a group may be only a fragment of its pathway. Arrows are two-way because the pipeline did not curate directions.

1. ATP:pyruvate 2-O-phosphotransferase, EC 2.7.1.40
   pyruvate + ATP <=> H(+) + ADP + phosphoenolpyruvate  (intracellular)
   Genes: Cyagr_0631 or Cyagr_1058 or Cyagr_2738 or Cyagr_0046
   KEGG R00200

2. GTP:pyruvate 2-O-phosphotransferase, EC 2.7.1.40
   H(+) + pyruvate + GTP <=> H(+) + GDP(2-) + phosphoenolpyruvate  (intracellular)
   Genes: Cyagr_0631 or Cyagr_1058 or Cyagr_2738
   KEGG R00430

3. IMP:L-aspartate ligase (GDP-forming), EC 6.3.4.4
   H(+) + IMP(2-) + L-aspartate(1-) + GTP <=> 2 H(+) + GDP(2-) + N(6)-(1,2-dicarboxylatoethyl)-AMP(4-) + phosphate  (intracellular)
   Genes: Cyagr_0073
   KEGG R01135

4. N6-(1,2-dicarboxyethyl)AMP AMP-lyase (fumarate-forming), EC 4.3.2.2
   AMP + fumarate(2-) <=> N(6)-(1,2-dicarboxylatoethyl)-AMP(4-)  (intracellular)
   Genes: Cyagr_3064
   KEGG R01083

5. ATP:GMP phosphotransferase, EC 2.7.4.8
   H(+) + GMP(3-) + ATP <=> GDP(2-) + ADP  (intracellular)
   Genes: Cyagr_3250
   KEGG R00332

6. polyribonucleotide:phosphate guanylyltransferase, EC 2.7.7.8
   A 3'-phosphopolynucleotide + phosphate <=> GDP(2-) + A 3'-phosphopolynucleotide  (intracellular)
   Genes: Cyagr_1428
   KEGG R00439

7. polyribonucleotide:phosphate adenylyltransferase, EC 2.7.7.8
   A 3'-phosphopolynucleotide + phosphate <=> A 3'-phosphopolynucleotide + ADP  (intracellular)
   Genes: Cyagr_1428
   KEGG R00437

8. ATP:polynucleotide adenylyltransferase, EC 2.7.7.19, 2.7.7.48, 2.7.7.6
   ATP + A 3'-phosphopolynucleotide <=> diphosphate(3-) + A 3'-phosphopolynucleotide  (intracellular)
   Genes: Cyagr_1834 or Cyagr_3030 or Cyagr_3031 or Cyagr_3032 or Cyagr_3145
   KEGG R00435

9. GTP:RNA guanylyltransferase (DNA-directed), EC 2.7.7.48, 2.7.7.6
   A 3'-phosphopolynucleotide + GTP <=> diphosphate(3-) + A 3'-phosphopolynucleotide  (intracellular)
   Genes: Cyagr_1834 or Cyagr_3030 or Cyagr_3031 or Cyagr_3032 or Cyagr_3145
   KEGG R00441

10. 5-phosphoribosylamine:diphosphate phospho-alpha-D-ribosyltransferase (glutamate-amidating), EC 2.4.2.14
   H2O + L-glutamine zwitterion + 5-phosphoribosyl diphosphate <=> diphosphate(3-) + 5-phosphonato-D-ribosylaminium(1-) + L-glutamate  (intracellular)
   Genes: Cyagr_2388
   KEGG R01072

11. Xanthosine-5'-phosphate:L-glutamine amido-ligase (AMP-forming), EC 6.3.4.1, 6.3.5.2
   H2O + 5'-xanthylate(2-) + ATP + L-glutamine zwitterion <=> 2 H(+) + diphosphate(3-) + GMP(3-) + AMP + L-glutamate  (intracellular)
   Genes: Cyagr_2312
   KEGG R01231

12. 5'-Phosphoribosylformylglycinamide:L-glutamine amido-ligase (ADP-forming), EC 6.3.5.3
   H2O + ATP + L-glutamine zwitterion + N(2)-formyl-N(1)-(5-phospho-D-ribosyl)glycinamide(2-) <=> H(+) + 2-(Formamido)-N1-(5-prime-phosphoribosyl)acetamidine + ADP + L-glutamate + phosphate  (intracellular)
   Genes: Cyagr_0532 or Cyagr_0533 or Cyagr_2389
   KEGG R04463

13. 2-(Formamido)-N1-(5-phosphoribosyl)acetamidine cyclo-ligase (ADP-forming), EC 6.3.3.1
   H(+) + ATP + 2-(Formamido)-N1-(5-prime-phosphoribosyl)acetamidine <=> H(+) + 5-amino-1-(5-phosphonato-D-ribosyl)imidazol-3-ium + ADP + phosphate  (intracellular)
   Genes: Cyagr_1645
   KEGG R04208

14. 5-amino-1-(5-phospho-D-ribosyl)imidazole:carbon-dioxide ligase (ADP-forming), EC 6.3.4.18
   2 H(+) + 5-carboxylatoamino-1-(5-O-phosphonato-D-ribosyl)imidazole(3-) + ADP + phosphate <=> ATP + 5-amino-1-(5-phosphonato-D-ribosyl)imidazol-3-ium + bicarbonate  (intracellular)
   Genes: Cyagr_0644
   KEGG R07404

15. Xanthosine-5'-phosphate:ammonia ligase (AMP-forming), EC 6.3.4.1, 6.3.5.2
   2 H(+) + diphosphate(3-) + GMP(3-) + AMP <=> NH4(+) + 5'-xanthylate(2-) + ATP  (intracellular)
   Genes: Cyagr_2312
   KEGG R01230

16. Urea amidohydrolase, EC 3.5.1.5
   2 H(+) + urea + H2O <=> CO(2) + 2 NH4(+)  (intracellular)
   Genes: Cyagr_2555 or Cyagr_2556 or Cyagr_2557
   KEGG R00131

17. IMP:NAD+ oxidoreductase, EC 1.1.1.205
   H(+) + NADH(2-) + 5'-xanthylate(2-) <=> IMP(2-) + H2O + NAD(+)  (intracellular)
   Genes: Cyagr_3293
   KEGG R01130

18. Inosine 5'-monophosphate phosphohydrolase, EC 3.1.3.1, 3.1.3.31, 3.1.3.5
   inosine + phosphate <=> IMP(2-) + H2O  (intracellular)
   Genes: Cyagr_1240
   KEGG R01126

19. Inosine 5'-triphosphate pyrophosphohydrolase, EC 3.6.1.-, 3.6.1.19, 3.6.1.8
   H2O + ITP(3-) <=> H(+) + diphosphate(3-) + IMP(2-)  (intracellular)
   Genes: Cyagr_2105 or Cyagr_2516
   KEGG R00720

20. IMP 1,2-hydrolase (decyclizing), EC 2.1.2.3, 3.5.4.10
   IMP(2-) + H2O <=> 5-formamido-1-(5-phospho-D-ribosyl)imidazole-4-carboxamide(2-)  (intracellular)
   Genes: Cyagr_2086
   KEGG R01127

21. 10-Formyltetrahydrofolate:5'-phosphoribosyl-5-amino-4-imidazolecarboxamide formyltransferase, EC 2.1.2.3
   10-formyltetrahydrofolate(2-) + 5-amino-1-(5-phospho-D-ribosyl)imidazole-4-carboxamide(2-) <=> 5-formamido-1-(5-phospho-D-ribosyl)imidazole-4-carboxamide(2-) + (6S)-5,6,7,8-tetrahydrofolate  (intracellular)
   Genes: Cyagr_2086 or Cyagr_0590 or Cyagr_2404
   KEGG R04560

22. 5-formaminoimidazole-4-carboxamide-1-beta-D-ribofuranosyl 5'-monophosphate synthetase, EC 6.3.4.-
   ATP + 5-amino-1-(5-phospho-D-ribosyl)imidazole-4-carboxamide(2-) + formate <=> 5-formamido-1-(5-phospho-D-ribosyl)imidazole-4-carboxamide(2-) + ADP + phosphate  (intracellular)
   Genes: Cyagr_2086
   KEGG R06975

23. 10-Formyltetrahydrofolate:5'-phosphoribosylglycinamide formyltransferase, EC 2.1.2.2
   H(+) + N(2)-formyl-N(1)-(5-phospho-D-ribosyl)glycinamide(2-) + (6S)-5,6,7,8-tetrahydrofolate <=> 10-formyltetrahydrofolate(2-) + N(1)-(5-phospho-D-ribosyl)glycinamide(1-)  (intracellular)
   Genes: Cyagr_0590 or Cyagr_2404 or Cyagr_2086
   KEGG R04325

24. 5-Phospho-D-ribosylamine:glycine ligase (ADP-forming), EC 6.3.4.13
   H(+) + N(1)-(5-phospho-D-ribosyl)glycinamide(1-) + ADP + phosphate <=> glycine + ATP + 5-phosphonato-D-ribosylaminium(1-)  (intracellular)
   Genes: Cyagr_3120
   KEGG R04144

25. Deoxyadenosine 5'-triphosphate:DNA deoxynucleotidyltransferase (DNA-directed), EC 2.7.7.7
   diphosphate(3-) + DNA <=> dATP + DNA  (intracellular)
   Genes: Cyagr_0422 or Cyagr_0442 or Cyagr_1119 or Cyagr_2279 or Cyagr_2297 or Cyagr_2391 or Cyagr_2920
   KEGG R00375

26. ATP:dADP phosphotransferase, EC 2.7.4.6
   ATP + dADP <=> dATP + ADP  (intracellular)
   Genes: Cyagr_2738 or Cyagr_0631 or Cyagr_1058
   KEGG R01137

27. dATP:pyruvate 2-O-phosphotransferase, EC 2.7.1.40
   pyruvate + dATP <=> H(+) + dADP + phosphoenolpyruvate  (intracellular)
   Genes: Cyagr_0631 or Cyagr_1058 or Cyagr_2738
   KEGG R01138

28. ATP:dAMP phosphotransferase, EC 2.7.4.11, 2.7.4.3
   dADP + ADP <=> ATP + dAMP  (intracellular)
   Genes: Cyagr_1830
   KEGG R01547

29. 2'-Deoxyadenosine 5'-monophosphate phosphohydrolase, EC 3.1.3.5
   H2O + dAMP <=> 2'-deoxyadenosine + phosphate  (intracellular)
   Genes: Cyagr_1240
   KEGG R02088

30. ATP:deoxyadenosine 5'-phosphotransferase, EC 2.7.1.74, 2.7.1.76
   H(+) + dAMP + ADP <=> ATP + 2'-deoxyadenosine  (intracellular)
   Genes: Cyagr_1240
   KEGG R02089

31. dGTP:pyruvate 2-O-phosphotransferase, EC 2.7.1.40
   pyruvate + dGTP(3-) <=> H(+) + dGDP + phosphoenolpyruvate  (intracellular)
   Genes: Cyagr_0631 or Cyagr_1058 or Cyagr_2738
   KEGG R01858

32. ATP:dGMP phosphotransferase, EC 2.7.4.12, 2.7.4.8
   dGDP + ADP <=> ATP + dGMP(2-)  (intracellular)
   Genes: Cyagr_3250
   KEGG R02090

33. 2'-Deoxyguanosine 5'-monophosphate phosphohydrolase, EC 3.1.3.2, 3.1.3.31, 3.1.3.5, 3.1.3.6, 3.6.1.11
   H2O + dGMP(2-) <=> 2'-deoxyguanosine + phosphate  (intracellular)
   Genes: Cyagr_1240
   KEGG R01968

34. ATP:deoxyguanosine 5'-phosphotransferase, EC 2.7.1.113, 2.7.1.74
   H(+) + dGMP(2-) + ADP <=> ATP + 2'-deoxyguanosine  (intracellular)
   Genes: Cyagr_1240
   KEGG R01967

35. 2'-Deoxyguanosine 5'-triphosphate diphosphohydrolase, EC 3.5.4.25, 3.6.1.-, 3.6.1.19, 3.6.1.23, 3.6.1.55, 3.6.1.56
   H2O + dGTP(3-) <=> H(+) + diphosphate(3-) + dGMP(2-)  (intracellular)
   Genes: Cyagr_2105 or Cyagr_2516
   KEGG R01855

36. AMP:diphosphate phospho-D-ribosyltransferase, EC 2.4.2.7, 2.4.2.8
   adenine + 5-phosphoribosyl diphosphate <=> diphosphate(3-) + AMP  (intracellular)
   Genes: Cyagr_0796
   KEGG R00190

37. Deoxyguanosine 5'-triphosphate:DNA deoxynucleotidyltransferase (DNA-directed), EC 2.7.7.7
   diphosphate(3-) + DNA <=> dGTP(3-) + DNA  (intracellular)
   Genes: Cyagr_0422 or Cyagr_0442 or Cyagr_1119 or Cyagr_2279 or Cyagr_2297 or Cyagr_2391 or Cyagr_2920
   KEGG R00376

38. ATP:dGDP phosphotransferase, EC 2.7.4.6
   H(+) + ATP + dGDP <=> dGTP(3-) + ADP  (intracellular)
   Genes: Cyagr_2738 or Cyagr_0631 or Cyagr_1058
   KEGG R01857

39. ATP:sulfate adenylyltransferase, EC 2.7.7.4
   H(+) + ATP + sulfate <=> diphosphate(3-) + adenosine 5'-phosphosulfate  (intracellular)
   Genes: Cyagr_1883
   KEGG R00529

40. APS:ATP adenylyltransferase, EC 2.7.7.53
   P(1),P(4)-bis(5'-adenosyl) tetraphosphate(4-) + sulfate <=> adenosine 5'-phosphosulfate + ATP  (intracellular)
   Genes: Cyagr_0558
   KEGG R01618

41. ATP:adenylylsulfate 3'-phosphotransferase, EC 2.7.1.25
   H(+) + 3'-phosphoadenosine-5'-phosphosulfate + ADP <=> adenosine 5'-phosphosulfate + ATP  (intracellular)
   Genes: Cyagr_2863 or Cyagr_1431
   KEGG R00509

42. GTP diphosphohydrolase (diphosphate-forming), EC 3.5.4.25, 3.6.1.19, 3.6.1.55, 3.6.1.8, 3.6.1.9
   H2O + GTP <=> H(+) + diphosphate(3-) + GMP(3-)  (intracellular)
   Genes: Cyagr_2105 or Cyagr_2516
   KEGG R00426

43. Guanosine 5'-monophosphate phosphohydrolase, EC 3.1.3.1, 3.1.3.2, 3.1.3.25, 3.1.3.31, 3.1.3.5, 3.1.3.6, 3.6.1.11
   guanosine + phosphate <=> GMP(3-) + H2O  (intracellular)
   Genes: Cyagr_1240
   KEGG R01227

44. GMP:diphosphate 5-phospho-alpha-D-ribosyltransferase, EC 2.4.2.22, 2.4.2.7, 2.4.2.8
   guanine + 5-phosphoribosyl diphosphate <=> diphosphate(3-) + GMP(3-)  (intracellular)
   Genes: Cyagr_0796
   KEGG R01229

45. XTP pyrophosphohydrolase, EC 3.6.1.-, 3.6.1.19
   H(+) + diphosphate(3-) + 5'-xanthylate(2-) <=> XTP(3-) + H2O  (intracellular)
   Genes: Cyagr_2105 or Cyagr_2516
   KEGG R02720

46. 2'-Deoxyinosine-5'-triphosphate pyrophosphohydrolase, EC 3.6.1.-, 3.6.1.19
   dITP + H2O <=> H(+) + diphosphate(3-) + dIMP  (intracellular)
   Genes: Cyagr_2105 or Cyagr_2516
   KEGG R03531

47. 1-(5'-Phosphoribosyl)-5-amino-4-imidazolecarboxamide:pyrophosphate phosphoribosyltransferase, EC 2.4.2.7
   5-phosphoribosyl diphosphate + 5-amino-4-imidazolecarboxyamide <=> diphosphate(3-) + 5-amino-1-(5-phospho-D-ribosyl)imidazole-4-carboxamide(2-)  (intracellular)
   Genes: Cyagr_0796
   KEGG R04378

48. 1-(5'-Phosphoribosyl)-5-amino-4-(N-succinocarboxamide)-imidazole AMP-lyase, EC 4.3.2.2
   (2S)-2-[5-amino-1-(5-O-phosphonato-beta-D-ribosyl)imidazole-4-carboxamido]succinate <=> 5-amino-1-(5-phospho-D-ribosyl)imidazole-4-carboxamide(2-) + fumarate(2-)  (intracellular)
   Genes: Cyagr_3064
   KEGG R04559

49. Xanthosine 5'-phosphate phosphohydrolase, EC 3.1.3.5
   H2O + 5'-xanthylate(2-) <=> xanthosine + phosphate  (intracellular)
   Genes: Cyagr_1240
   KEGG R02719

50. ATP:GDP phosphotransferase, EC 2.7.4.6, 2.7.4.8
   H(+) + GTP + ADP <=> ATP + GDP(2-)  (intracellular)
   Genes: Cyagr_2738 or Cyagr_0631 or Cyagr_1058
   KEGG R00330

51. ATP:D-ribose-5-phosphate diphosphotransferase, EC 2.7.6.1
   H(+) + AMP + 5-phosphoribosyl diphosphate <=> ATP + D-ribose 5-phosphate  (intracellular)
   Genes: Cyagr_0254
   KEGG R01049

52. D-Ribose 1,5-phosphomutase, EC 5.4.2.2, 5.4.2.7
   alpha-D-ribose 1-phosphate(2-) <=> D-ribose 5-phosphate  (intracellular)
   Genes: Cyagr_1550
   KEGG R01057

53. ADP-ribose ribophosphohydrolase, EC 3.6.1.-, 3.6.1.13, 3.6.1.21, 3.6.1.53
   H2O + ADP-D-ribose <=> 2 H(+) + AMP + D-ribose 5-phosphate  (intracellular)
   Genes: Cyagr_2122
   KEGG R01054

54. 1-(5-Phosphoribosyl)-5-amino-4-carboxyimidazole:L-aspartate ligase (ADP-forming), EC 6.3.2.6
   H(+) + (2S)-2-[5-amino-1-(5-O-phosphonato-beta-D-ribosyl)imidazole-4-carboxamido]succinate + ADP + phosphate <=> ATP + L-aspartate(1-) + 5-amino-1-(5-phosphonato-D-ribosyl)imidazole-4-carboxylate  (intracellular)
   Genes: Cyagr_3118
   KEGG R04591

55. 5-carboxyamino-1-(5-phospho-D-ribosyl)imidazole carboxymutase, EC 5.4.99.18
   5-amino-1-(5-phosphonato-D-ribosyl)imidazole-4-carboxylate <=> 5-carboxylatoamino-1-(5-O-phosphonato-D-ribosyl)imidazole(3-)  (intracellular)
   Genes: Cyagr_2861
   KEGG R07405

56. ATP:ADP phosphatransferase, EC 2.4.2.12, 2.7.4.6, 3.6.4.10
   ATP + ADP <=> ATP + ADP  (intracellular)
   Genes: Cyagr_2738 or Cyagr_0631 or Cyagr_1058
   KEGG R00124

57. ATP:AMP phosphotransferase, EC 2.7.4.3
   AMP + ATP <=> 2 ADP  (intracellular)
   Genes: Cyagr_1830
   KEGG R00127

58. ATP:IDP phosphotransferase, EC 2.7.4.6
   H(+) + ATP + IDP <=> ITP(3-) + ADP  (intracellular)
   Genes: Cyagr_2738
   KEGG R00722

59. guanosine 3'-diphosphate 5'-triphosphate 5'-phosphohydrolase, EC 3.6.1.11, 3.6.1.40
   2 H(+) + guanosine 3',5'-bis(diphosphate) + phosphate <=> H(+) + guanosine 3'-diphosphate 5'-triphosphate + H2O  (intracellular)
   Genes: Cyagr_3238
   KEGG R03409

60. ATP:dIDP phosphotransferase, EC 2.7.4.6
   dIDP + ATP <=> dITP + ADP  (intracellular)
   Genes: Cyagr_2738
   KEGG R03530

61. ADP:ATP adenylyltransferase, EC 2.7.7.53
   H(+) + ATP + ADP <=> P(1),P(4)-bis(5'-adenosyl) tetraphosphate(4-) + phosphate  (intracellular)
   Genes: Cyagr_0558
   KEGG R00126

62. ATP:adenosine 5'-phosphotransferase, EC 2.7.1.20, 2.7.1.74
   H(+) + AMP + ADP <=> adenosine + ATP  (intracellular)
   Genes: Cyagr_1240
   KEGG R00185

63. Adenosine 5'-monophosphate phosphohydrolase, EC 3.1.3.1, 3.1.3.2, 3.1.3.31, 3.1.3.5, 3.1.3.6, 3.6.1.11, 3.6.1.5, 3.6.1.9
   adenosine + phosphate <=> AMP + H2O  (intracellular)
   Genes: Cyagr_1240
   KEGG R00183

Genes: Cyagr_0631, Cyagr_1058, Cyagr_2738, Cyagr_0046, Cyagr_0254, Cyagr_1550, Cyagr_2388, Cyagr_3120, Cyagr_0590, Cyagr_2404, Cyagr_2086, Cyagr_1645, Cyagr_3064, Cyagr_3118, Cyagr_1428, Cyagr_1834, Cyagr_3030, Cyagr_3031, Cyagr_3032, Cyagr_3145, Cyagr_0422, Cyagr_0442, Cyagr_1119, Cyagr_2279, Cyagr_2297, Cyagr_2391, Cyagr_2920, Cyagr_1830, Cyagr_0073, Cyagr_1240, Cyagr_0796, Cyagr_3293, Cyagr_2312, Cyagr_3250, Cyagr_2555, Cyagr_2556, Cyagr_2557, Cyagr_0558, Cyagr_3238, Cyagr_1883, Cyagr_2863, Cyagr_1431, Cyagr_0532, Cyagr_0533, Cyagr_2389, Cyagr_2105, Cyagr_2516, Cyagr_2122, Cyagr_0644, Cyagr_2861